One subsystem of AGORA2 Staphylococcus aureus subsp aureus 21283, a genome-scale metabolic model of Staphylococcus aureus subsp aureus 21283, version 2.01: 7 reactions and 9 genes.

1. Formate Dehydrogenase, EC 1.2.1.2
   Formate + NAD+ → CO2 + NADH  (cytosol)
   Genes: SA21283_RS17845 or SA21283_RS14935 or SA21283_RS17695
   Rhea 15988; KEGG R00519; MetaNetX MNXR99475

2. Glycoaldehyde:CO2 ligase, EC 4.1.1.40
   CO2 + glycolaldehyde → H+ + 3-hydroxypyruvate  (cytosol)
   MetaNetX MNXR3013

3. glu-L[c]:ferredoxin oxidoreductase (transaminating), EC 1.4.7.1
   Oxidized ferredoxin + 2 L-glutamate ⇌ 2-Oxoglutarate + Reduced ferredoxin + L-glutamine  (cytosol)
   Genes: 904754.3.107_5.peg
   MetaNetX MNXR35431

4. Glyoxylate Oxidase
   glyoxylate + H2O + NAD+ → 2 H+ + NADH + oxalate(2-)  (cytosol)
   Genes: SA21283_RS06955 or SA21283_RS06535
   MetaNetX MNXR100304

5. Glycolate dehydrogenase (NAD), EC 1.1.1.26
   glyoxylate + H+ + NADH → glycolate + NAD+  (cytosol)
   Genes: (SA21283_RS16070 or SA21283_RS17825) and (SA21283_RS16070 or SA21283_RS17825)
   MetaNetX MNXR2759

6. Glycolate Dehydrogenase (NADP), EC 1.1.1.79
   glyoxylate + H+ + NADPH → glycolate + NADP+  (cytosol)
   Genes: (SA21283_RS17825 or SA21283_RS16070) and (SA21283_RS17825 or SA21283_RS16070)
   Rhea 10995; KEGG R00465; MetaNetX MNXR100332

7. Phosphoglycolate Phosphatase, EC 3.1.3.18
   2-phosphonatoglycolate(3-) + H2O → glycolate + phosphate  (cytosol)
   Genes: SA21283_RS13380
   MetaNetX MNXR4193

Subsystem: Glyoxylate and dicarboxylate metabolism